AGORA2 Cutibacterium acnes SK137: Glycine, serine, alanine, and threonine metabolism
Organism: Cutibacterium acnes SK137
17 reactions and 26 genes.

1. aspartate kinase, irreversible (ASPKi)
   L-aspartate + ATP -> 4-Phospho-L-aspartate + ADP  (cytosol)
   Genes: 553199.9.2165.peg

2. aspartate-semialdehyde dehydrogenase (ASAD), EC 1.2.1.11
   L-Aspartate 4-semialdehyde + NADP+ + phosphate <-> 4-Phospho-L-aspartate + H+ + NADPH  (cytosol)
   Genes: 553199.9.357_2.peg
   MetaNetX MNXR832

3. choline dehydrogenase (CHOLD), EC 1.1.1.-, 1.1.1.1
   Choline + NAD+ -> betaine aldehyde + H+ + NADH  (cytosol)
   Genes: HMPREF0675_RS02880 or HMPREF0675_RS00125 or HMPREF0675_RS05495 or WP_002520084.1 or WP_002515577.1 or HMPREF0675_RS10175
   Rhea 33054; KEGG R08557; MetaNetX MNXR96697

4. homoserine dehydrogenase (NADH) (HSDx), EC 1.1.1.3
   L-homoserine + NAD+ <-> L-Aspartate 4-semialdehyde + H+ + NADH  (cytosol)
   Genes: 553199.9.1305.peg
   MetaNetX MNXR3044

5. homoserine dehydrogenase (NADPH) (HSDy), EC 1.1.1.3
   L-homoserine + NADP+ <-> L-Aspartate 4-semialdehyde + H+ + NADPH  (cytosol)
   Genes: 553199.9.1305.peg
   MetaNetX MNXR3045

6. homoserine kinase (HSK), EC 2.7.1.39
   ATP + L-homoserine -> ADP + H+ + O-phosphonato-L-homoserine(2-)  (cytosol)
   Genes: 553199.9.1303_6.peg
   Rhea 13988; KEGG R01771; MetaNetX MNXR100737

7. Threonine Synthase (THRS), EC 4.2.3.1
   H2O + O-phosphonato-L-homoserine(2-) -> phosphate + L-threonine  (cytosol)
   Genes: 553199.9.1304.peg
   KEGG R01466; MetaNetX MNXR104846

8. L-threonine dehydrogenase (THRD), EC 1.1.1.103
   NAD+ + L-threonine -> L-2-amino-3-oxobutanoic acid + H+ + NADH  (cytosol)
   Genes: 553199.9.435.peg
   MetaNetX MNXR69968

9. glycine C-acetyltransferase (GLYAT), EC 2.3.1.29
   Acetyl-CoA + Glycine <-> L-2-amino-3-oxobutanoic acid + CoA  (cytosol)
   Genes: 553199.9.436_4.peg
   MetaNetX MNXR69171

10. O-carbamoyl-L-serine ammonia-lyase (decarboxylating; pyruvate-forming) (OCSERAL)
   H2O + H+ + O-Carbamoyl-L-serine <-> CO2 + 2 Ammonium + Pyruvate  (cytosol)
   Genes: WP_009640196.1

11. 3-Phospho-D-glycerateNAD+ 2-oxidoreductase (PGCDr), EC 1.1.1.95
   3-Phospho-D-glycerate + NAD+ <-> 3-phosphonatooxypyruvate(3-) + H+ + NADH  (cytosol)
   Genes: 553199.9.1320.peg or 553199.9.2276.peg
   MetaNetX MNXR4184

12. Phosphoserine Transaminase (PSERT), EC 2.6.1.52
   3-phosphonatooxypyruvate(3-) + L-glutamate -> 2-Oxoglutarate + O-Phospho-L-serine  (cytosol)
   Genes: 553199.9.525_2.peg
   Rhea 14332; KEGG R04173; MetaNetX MNXR103225

13. Phosphoserine Phosphatase (L-Serine) (PSP_L), EC 3.1.3.3
   H2O + O-Phospho-L-serine -> phosphate + L-serine  (cytosol)
   Genes: 553199.9.2072_4.peg
   Rhea 21211; KEGG R00582; MetaNetX MNXR103260

14. Glycine Hydroxymethyltransferase, Reversible (GHMT2r), EC 2.1.2.1
   L-serine + 5,6,7,8-Tetrahydrofolate <-> Glycine + H2O + 5,10-Methylenetetrahydrofolate  (cytosol)
   Genes: 553199.9.408.peg
   Rhea 15484; KEGG R00945; MetaNetX MNXR100142

15. glycine-cleavage complex (GCCa), EC 1.4.4.2
   Glycine + H+ + Lipoylprotein -> S-Aminomethyldihydrolipoylprotein + CO2  (cytosol)
   Genes: HMPREF0675_RS03920
   MetaNetX MNXR55549

16. glycine cleavage complex (GCCb), EC 2.1.2.10
   S-Aminomethyldihydrolipoylprotein + 5,6,7,8-Tetrahydrofolate -> Dihydrolipolprotein + 5,10-Methylenetetrahydrofolate + Ammonium  (cytosol)
   Genes: (HMPREF0675_RS03930 and (HMPREF0675_RS03925 or HMPREF0675_RS05545)) or (HMPREF0675_RS08745 or WP_002515979.1)
   MetaNetX MNXR82977

17. glycine-cleavage complex (GCCc), EC 1.8.1.4
   Dihydrolipolprotein + NAD+ -> H+ + Lipoylprotein + NADH  (cytosol)
   Genes: HMPREF0675_RS08605 or (HMPREF0675_RS03920 and (HMPREF0675_RS05545 or HMPREF0675_RS03925)) or (unknown gene and (HMPREF0675_RS05545 or HMPREF0675_RS03925) and unknown gene)
   MetaNetX MNXR2572